Pathway: Microbial metabolism in diverse environments - Allobaculum mucilyticum
KEGG pathway amuo01120
Organism: Allobaculum mucilyticum (Prokaryotes > Bacteria > other Bacillota > Allobaculum)
Projected from a reference pathway through KEGG orthologs, so not all of it need apply to this organism.
Class: Pathway map

Pentose phosphate pathway, non-oxidative phase, fructose-6P => ribose-5P (module M00007, complete in this genome)
1. D-Fructose 6-phosphate + D-Glyceraldehyde 3-phosphate <=> D-Erythrose 4-phosphate + D-Xylulose 5-phosphate (R01067, EC 2.2.1.1). Catalysed by transketolase: tkt (KWG62_08335).
2. D-Erythrose 4-phosphate + D-Fructose 6-phosphate <=> Sedoheptulose 7-phosphate + D-Glyceraldehyde 3-phosphate. Sedoheptulose 7-phosphate + D-Glyceraldehyde 3-phosphate <=> D-Erythrose 4-phosphate + D-Fructose 6-phosphate (R08575, EC 2.2.1.2). Catalysed by transaldolase: KWG62_03275.
3. Sedoheptulose 7-phosphate + D-Glyceraldehyde 3-phosphate <=> D-Ribose 5-phosphate + D-Xylulose 5-phosphate (R01641, EC 2.2.1.1). Catalysed by transketolase: tkt.
4. D-Xylulose 5-phosphate <=> D-Ribulose 5-phosphate. D-Ribulose 5-phosphate <=> D-Xylulose 5-phosphate (R01529, EC 5.1.3.1). Catalysed by ribulose-phosphate 3-epimerase: rpe (KWG62_12910).
5. D-Ribulose 5-phosphate <=> D-Ribose 5-phosphate. D-Ribose 5-phosphate <=> D-Ribulose 5-phosphate (R01056, EC 5.3.1.6). Catalysed by ribose 5-phosphate isomerase B: rpiB (KWG62_04295).

Phosphate acetyltransferase-acetate kinase pathway, acetyl-CoA => acetate (module M00579, complete in this genome)
1. Acetyl-CoA <=> Acetyl phosphate. Acetyl-CoA + Orthophosphate <=> CoA + Acetyl phosphate (R00230, EC 2.3.1.8). Catalysed by phosphate acetyltransferase: pta (KWG62_07870).
2. Acetyl phosphate <=> Acetate. ATP + Acetate <=> ADP + Acetyl phosphate (R00315, EC 2.7.2.1). Catalysed by acetate kinase: KWG62_10720.

Reductive pentose phosphate cycle (Calvin cycle) (module M00165, partly present)
1. CO2 + D-Ribulose 1,5-bisphosphate <=> 3-Phospho-D-glycerate. Reaction R00024. No gene is listed for this step.
2. 3-Phospho-D-glycerate <=> 3-Phospho-D-glyceroyl phosphate. ATP + 3-Phospho-D-glycerate <=> ADP + 3-Phospho-D-glyceroyl phosphate (R01512, EC 2.7.2.3). Catalysed by phosphoglycerate kinase: KWG62_08485.
3. 3-Phospho-D-glyceroyl phosphate <=> D-Glyceraldehyde 3-phosphate. Reaction R01061 or R01063. No gene is listed for this step.
4. D-Glyceraldehyde 3-phosphate <=> Glycerone phosphate (R01015, EC 5.3.1.1). Catalysed by triosephosphate isomerase (TIM): tpiA (KWG62_08490).
5. D-Glyceraldehyde 3-phosphate + Glycerone phosphate <=> D-Fructose 1,6-bisphosphate. D-Fructose 1,6-bisphosphate <=> Glycerone phosphate + D-Glyceraldehyde 3-phosphate (R01068, EC 4.1.2.13). Catalysed by fructose-bisphosphate aldolase, class I: KWG62_01870; fructose-bisphosphate aldolase, class II: fba (KWG62_09415).
6. D-Fructose 1,6-bisphosphate <=> D-Fructose 6-phosphate. Reaction R00762. No gene is listed for this step.
7. D-Fructose 6-phosphate + D-Glyceraldehyde 3-phosphate <=> D-Erythrose 4-phosphate + D-Xylulose 5-phosphate. Reaction R01067 (tkt), as in step 1 of module M00007.
8. D-Erythrose 4-phosphate + Glycerone phosphate <=> Sedoheptulose 1,7-bisphosphate. Sedoheptulose 1,7-bisphosphate <=> Glycerone phosphate + D-Erythrose 4-phosphate (R01829, EC 4.1.2.13). Catalysed by fructose-bisphosphate aldolase, class I: KWG62_01870; fructose-bisphosphate aldolase, class II: fba.
9. From the product of step 7: D-Erythrose 4-phosphate + D-Fructose 6-phosphate <=> Sedoheptulose 7-phosphate + D-Glyceraldehyde 3-phosphate. Reaction R08575 (KWG62_03275), as in step 2 of module M00007.
10. From the product of step 8: Sedoheptulose 1,7-bisphosphate <=> Sedoheptulose 7-phosphate. Reaction R01845. No gene is listed for this step.
11. Sedoheptulose 7-phosphate + D-Glyceraldehyde 3-phosphate <=> D-Ribose 5-phosphate + D-Xylulose 5-phosphate. Reaction R01641 (tkt), as in step 3 of module M00007.
12. D-Ribose 5-phosphate <=> D-Ribulose 5-phosphate. Reaction R01056 (rpiB), as in step 5 of module M00007.
13. From the product of step 11: D-Xylulose 5-phosphate <=> D-Ribulose 5-phosphate. Reaction R01529 (rpe), as in step 4 of module M00007.
14. D-Ribulose 5-phosphate <=> D-Ribulose 1,5-bisphosphate. Reaction R01523. No gene is listed for this step.

Pentose phosphate pathway (Pentose phosphate cycle) (module M00004, partly present)
1. beta-D-Glucose 6-phosphate <=> D-Glucono-1,5-lactone 6-phosphate. Reaction R02736 or R10907. No gene is listed for this step.
2. D-Glucono-1,5-lactone 6-phosphate <=> 6-Phospho-D-gluconate. Reaction R02035. No gene is listed for this step.
3. 6-Phospho-D-gluconate <=> D-Ribulose 5-phosphate. Reaction R01528 or R10221. No gene is listed for this step.
4. D-Ribulose 5-phosphate <=> D-Xylulose 5-phosphate. Reaction R01529 (rpe), as in step 4 of module M00007.
5. From the product of step 3: D-Ribulose 5-phosphate <=> D-Ribose 5-phosphate. Reaction R01056 (rpiB), as in step 5 of module M00007.
6. D-Ribose 5-phosphate + D-Xylulose 5-phosphate <=> Sedoheptulose 7-phosphate + D-Glyceraldehyde 3-phosphate. Reaction R01641 (tkt), as in step 3 of module M00007.
7. Sedoheptulose 7-phosphate + D-Glyceraldehyde 3-phosphate <=> D-Erythrose 4-phosphate + D-Fructose 6-phosphate. Reaction R08575 (KWG62_03275), as in step 2 of module M00007.
8. D-Erythrose 4-phosphate + D-Xylulose 5-phosphate <=> D-Fructose 6-phosphate + D-Glyceraldehyde 3-phosphate. Reaction R01067 (tkt), as in step 1 of module M00007.
9. D-Fructose 6-phosphate <=> alpha-D-Glucose 6-phosphate. alpha-D-Glucose 6-phosphate <=> D-Fructose 6-phosphate (R13199, EC 5.3.1.9). Catalysed by glucose-6-phosphate isomerase: KWG62_11740; glucose-6-phosphate isomerase, archaeal: KWG62_07075.
10. alpha-D-Glucose 6-phosphate <=> beta-D-Glucose 6-phosphate (R02739, EC 5.3.1.9). Catalysed by glucose-6-phosphate isomerase: KWG62_11740; glucose-6-phosphate isomerase, archaeal: KWG62_07075.

Further reactions
  Fumarate <=> (S)-Malate. (S)-Malate <=> Fumarate + H2O (R01082, EC 4.2.1.2). Catalysed by fumarate hydratase, class II: KWG62_01260.
  Acetoacetyl-CoA <=> Acetyl-CoA. 2 Acetyl-CoA <=> CoA + Acetoacetyl-CoA (R00238, EC 2.3.1.9). Catalysed by acetyl-CoA C-acetyltransferase: KWG62_00860.
  Acetyl-CoA <=> Pyruvate. 2 Reduced ferredoxin + Acetyl-CoA + CO2 + 2 H+ <=> 2 Oxidized ferredoxin + Pyruvate + CoA (R01196, EC 1.2.7.1). Catalysed by pyruvate-ferredoxin/flavodoxin oxidoreductase: nifJ (KWG62_11745).
  Acetyl-CoA <=> Pyruvate. Pyruvate + CoA + Oxidized flavodoxin <=> Acetyl-CoA + CO2 + Reduced flavodoxin (R10866, EC 1.2.8.1). Catalysed by pyruvate-ferredoxin/flavodoxin oxidoreductase: nifJ.
  Pyruvate <=> Phosphoenolpyruvate. ATP + Pyruvate + Orthophosphate <=> AMP + Phosphoenolpyruvate + Diphosphate (R00206, EC 2.7.9.1). Catalysed by pyruvate, orthophosphate dikinase: ppdK (KWG62_12965).
  2-Oxoglutarate <=> Isocitrate. Isocitrate + NADP+ <=> 2-Oxoglutarate + CO2 + NADPH + H+ (R00267, EC 1.1.1.42). Catalysed by isocitrate dehydrogenase: KWG62_01875.
  Isocitrate <=> cis-Aconitate. Isocitrate <=> cis-Aconitate + H2O (R01900, EC 4.2.1.3). Catalysed by aconitate hydratase: KWG62_01840.
  cis-Aconitate <=> Citrate. Citrate <=> cis-Aconitate + H2O (R01325, EC 4.2.1.3). Catalysed by aconitate hydratase: KWG62_01840.
  Oxaloacetate + Acetyl-CoA <=> Citrate. Citrate + CoA <=> Acetyl-CoA + H2O + Oxaloacetate (R00351, EC 2.3.3.1). Catalysed by citrate synthase: KWG62_01845.
  Isocitrate <=> Oxalosuccinate. Isocitrate + NADP+ <=> Oxalosuccinate + NADPH + H+ (R01899, EC 1.1.1.42). Catalysed by isocitrate dehydrogenase: KWG62_01875.
  Oxalosuccinate <=> 2-Oxoglutarate. Oxalosuccinate <=> 2-Oxoglutarate + CO2 (R00268, EC 1.1.1.42). Catalysed by isocitrate dehydrogenase: KWG62_01875.
  2-Oxoglutarate <=> L-Glutamate. L-Glutamate + NADP+ + H2O <=> 2-Oxoglutarate + Ammonia + NADPH + H+ (R00248, EC 1.4.1.13, 1.4.1.4). Catalysed by glutamate dehydrogenase (NADP+): gdhA (KWG62_04300); glutamate synthase (NADPH) small chain: KWG62_00090, gltA (KWG62_00245), KWG62_05715.
  Glycine <=> L-Serine. 5,10-Methylenetetrahydrofolate + Glycine + H2O <=> Tetrahydrofolate + L-Serine (R00945, EC 2.1.2.1). Catalysed by glycine hydroxymethyltransferase: KWG62_08460.
  D-Glycerate <=> 2-Phospho-D-glycerate. D-Glycerate + ATP <=> 2-Phospho-D-glycerate + ADP (R08572, EC 2.7.1.165). Catalysed by glycerate 2-kinase: KWG62_07740.
  2-Phospho-D-glycerate <=> Phosphoenolpyruvate. 2-Phospho-D-glycerate <=> Phosphoenolpyruvate + H2O (R00658, EC 4.2.1.11). Catalysed by enolase 1/2/3: eno (KWG62_03970).
  (3S)-3-Hydroxyadipyl-CoA <=> 3-Oxoadipyl-CoA. (3S)-3-Hydroxyadipyl-CoA + NAD+ <=> 3-Oxoadipyl-CoA + NADH + H+ (R06941, EC 1.1.1.157). Catalysed by 3-hydroxybutyryl-CoA dehydrogenase: KWG62_00840.
  Formate + Tetrahydrofolate <=> 10-Formyltetrahydrofolate. Tetrahydrofolate + Formate + ATP <=> ADP + Orthophosphate + 10-Formyltetrahydrofolate (R00943, EC 6.3.4.3). Catalysed by formate--tetrahydrofolate ligase: KWG62_01585.
  10-Formyltetrahydrofolate <=> 5,10-Methenyltetrahydrofolate. 5,10-Methenyltetrahydrofolate + H2O <=> 10-Formyltetrahydrofolate + H+ (R01655, EC 3.5.4.9). Catalysed by methylenetetrahydrofolate dehydrogenase (NADP+) / methenyltetrahydrofolate cyclohydrolase: folD (KWG62_08530).
  5,10-Methenyltetrahydrofolate <=> 5,10-Methylenetetrahydrofolate. 5,10-Methylenetetrahydrofolate + NADP+ <=> 5,10-Methenyltetrahydrofolate + NADPH (R01220, EC 1.5.1.5). Catalysed by methylenetetrahydrofolate dehydrogenase (NADP+) / methenyltetrahydrofolate cyclohydrolase: folD.
  5,10-Methylenetetrahydrofolate <=> 5-Methyltetrahydrofolate. 5-Methyltetrahydrofolate + NAD+ <=> 5,10-Methylenetetrahydrofolate + NADH + H+ (R07168, EC 1.5.1.54). Catalysed by methionine synthase / methylenetetrahydrofolate reductase (NADH): KWG62_02405.
  L-Aspartate <=> 4-Phospho-L-aspartate. ATP + L-Aspartate <=> ADP + 4-Phospho-L-aspartate (R00480, EC 2.7.2.4). Catalysed by aspartate kinase: KWG62_02360.
  4-Phospho-L-aspartate <=> L-Aspartate 4-semialdehyde. L-Aspartate 4-semialdehyde + Orthophosphate + NADP+ <=> 4-Phospho-L-aspartate + NADPH + H+ (R02291, EC 1.2.1.11). Catalysed by aspartate-semialdehyde dehydrogenase: KWG62_02365.
  D-Galacturonate <=> D-Tagaturonate (R01983, EC 5.3.1.12). Catalysed by glucuronate isomerase: uxaC (KWG62_00010).
  2-Dehydro-3-deoxy-D-gluconate <=> 2-Dehydro-3-deoxy-6-phospho-D-gluconate. ATP + 2-Dehydro-3-deoxy-D-gluconate <=> ADP + 2-Dehydro-3-deoxy-6-phospho-D-gluconate (R01541, EC 2.7.1.45). Catalysed by 2-dehydro-3-deoxygluconokinase: KWG62_00020.
  D-Fructose 6-phosphate <=> D-Fructose 1,6-bisphosphate. ATP + D-Fructose 6-phosphate <=> ADP + D-Fructose 1,6-bisphosphate (R00756, EC 2.7.1.11). Catalysed by 6-phosphofructokinase 1: pfkA (KWG62_08975); ATP-dependent phosphofructokinase / diphosphate-dependent phosphofructokinase: KWG62_01685.
  Nitrite <=> Ammonia. Ammonia + 2 H2O + 6 Oxidized ferredoxin <=> Nitrite + 6 Reduced ferredoxin + 6 H+ (R00790, EC 1.7.7.1). Catalysed by ferredoxin-nitrite reductase: KWG62_01160.
  (Z)-But-2-ene-1,2,3-tricarboxylate <=> (2S,3R)-3-Hydroxybutane-1,2,3-tricarboxylate. (2S,3R)-3-Hydroxybutane-1,2,3-tricarboxylate <=> (Z)-But-2-ene-1,2,3-tricarboxylate + H2O (R04425, EC 4.2.1.99). Catalysed by aconitate hydratase A / 2-methylisocitrate dehydratase: KWG62_01840.
  Acetaldehyde <=> Acetate. Acetaldehyde + NAD+ + H2O <=> Acetate + NADH + H+ (R00710, EC 1.2.1.3). Catalysed by aldehyde dehydrogenase (NAD+): KWG62_05975.
  Ethylene glycol <=> Glycolaldehyde. Ethylene glycol + NAD+ <=> Glycolaldehyde + NADH + H+ (R01781, EC 1.1.1.77). Catalysed by lactaldehyde reductase: fucO (KWG62_04430).
  Pyruvate <=> Phosphoenolpyruvate. ATP + Pyruvate <=> ADP + Phosphoenolpyruvate (R00200, EC 2.7.1.40). Catalysed by pyruvate kinase: pyk (KWG62_08980).
  (S)-3-Hydroxybutanoyl-CoA <=> Acetoacetyl-CoA. (S)-3-Hydroxybutanoyl-CoA + NADP+ <=> Acetoacetyl-CoA + NADPH + H+ (R01976, EC 1.1.1.157). Catalysed by 3-hydroxybutyryl-CoA dehydrogenase: KWG62_00840.
  L-Glutamate <=> L-Glutamine. 2 L-Glutamate + 2 Oxidized ferredoxin <=> L-Glutamine + 2-Oxoglutarate + 2 Reduced ferredoxin + 2 H+ (R00021, EC 1.4.7.1). Catalysed by glutamate synthase (ferredoxin): gltB (KWG62_00095).
  L-Glutamate <=> L-Glutamine. 2 L-Glutamate + NADP+ <=> L-Glutamine + 2-Oxoglutarate + NADPH + H+ (R00114, EC 1.4.1.13). Catalysed by glutamate synthase (NADPH) small chain: KWG62_00090, gltA, KWG62_05715.
  L-Glutamate <=> L-Glutamyl-tRNA(Glu). tRNA(Glu) + L-Glutamate + ATP <=> L-Glutamyl-tRNA(Glu) + Diphosphate + AMP (R05578, EC 6.1.1.17). Catalysed by glutamyl-tRNA synthetase: gltX (KWG62_10240).
  Hydroxymethylbilane <=> Uroporphyrinogen III. Hydroxymethylbilane <=> Uroporphyrinogen III + H2O (R03165, EC 4.2.1.75). Catalysed by uroporphyrinogen III methyltransferase / synthase: cobA (KWG62_01135).
  Uroporphyrinogen III <=> Precorrin 2. 2 S-Adenosyl-L-methionine + Uroporphyrinogen III <=> 2 S-Adenosyl-L-homocysteine + Precorrin 2 (R03194, EC 2.1.1.107). Catalysed by uroporphyrinogen III methyltransferase / synthase: cobA.
  3-Phospho-D-glycerate <=> 3-Phosphonooxypyruvate. 3-Phospho-D-glycerate + NAD+ <=> 3-Phosphonooxypyruvate + NADH + H+ (R01513, EC 1.1.1.95). Catalysed by D-3-phosphoglycerate dehydrogenase / 2-oxoglutarate reductase: KWG62_10770.
  D-Fructose 6-phosphate <=> D-Fructose 1,6-bisphosphate. Diphosphate + D-Fructose 6-phosphate <=> Orthophosphate + D-Fructose 1,6-bisphosphate (R00764, EC 2.7.1.90). Catalysed by diphosphate-dependent phosphofructokinase: KWG62_11440; ATP-dependent phosphofructokinase / diphosphate-dependent phosphofructokinase: KWG62_01685.
  D-Ribose 5-phosphate <=> 5-Phospho-alpha-D-ribose 1-diphosphate. ATP + D-Ribose 5-phosphate <=> AMP + 5-Phospho-alpha-D-ribose 1-diphosphate (R01049, EC 2.7.6.1). Catalysed by ribose-phosphate pyrophosphokinase: KWG62_06420.
  L-Serine <=> O-Acetyl-L-serine. L-Serine + Acetyl-CoA <=> O-Acetyl-L-serine + CoA (R00586, EC 2.3.1.30). Catalysed by serine O-acetyltransferase: KWG62_04805, KWG62_12985.
  Hydrogen sulfide + O-Acetyl-L-serine <=> Acetate + L-Cysteine. O-Acetyl-L-serine + Hydrogen sulfide <=> L-Cysteine + Acetate (R00897, EC 2.5.1.47). Catalysed by cysteine synthase: cysK (KWG62_09825), cysK (KWG62_12270).
  L-Serine <=> 5,10-Methylenetetrahydromethanopterin. L-Serine + 5,6,7,8-Tetrahydromethanopterin <=> 5,10-Methylenetetrahydromethanopterin + Glycine + H2O (R09099, EC 2.1.2.1). Catalysed by glycine hydroxymethyltransferase: KWG62_08460.
  2-Phospho-D-glycerate <=> 3-Phospho-D-glycerate (R01518, EC 5.4.2.11, 5.4.2.12). Catalysed by 2,3-bisphosphoglycerate-dependent phosphoglycerate mutase: gpmA (KWG62_06995), KWG62_07005; 2,3-bisphosphoglycerate-independent phosphoglycerate mutase: gpmI (KWG62_03560).
  alpha-D-Glucose 6-phosphate <=> beta-D-Fructose 6-phosphate (R02740, EC 5.3.1.9). Catalysed by glucose-6-phosphate isomerase: KWG62_11740; glucose-6-phosphate isomerase, archaeal: KWG62_07075.
  L-Aspartate 4-semialdehyde <=> (2S,4S)-4-Hydroxy-2,3,4,5-tetrahydrodipicolinate. L-Aspartate 4-semialdehyde + Pyruvate <=> (2S,4S)-4-Hydroxy-2,3,4,5-tetrahydrodipicolinate + H2O (R10147, EC 4.3.3.7). Catalysed by 4-hydroxy-tetrahydrodipicolinate synthase: dapA (KWG62_04210).
  Ammonia <=> L-Glutamine. ATP + L-Glutamate + Ammonia <=> ADP + Orthophosphate + L-Glutamine (R00253, EC 6.3.1.2). Catalysed by glutamine synthetase: KWG62_00105, KWG62_00190.
  3'-Phosphoadenylyl sulfate <=> Adenylyl sulfate. 3'-Phosphoadenylyl sulfate + H2O <=> Adenylyl sulfate + Orthophosphate (R00508, EC 3.1.3.7). Catalysed by bifunctional oligoribonuclease and PAP phosphatase NrnA: KWG62_10725.
  D-Glucose 1-phosphate <=> UDP-glucose. UTP + D-Glucose 1-phosphate <=> Diphosphate + UDP-glucose (R00289, EC 2.7.7.9). Catalysed by UTP--glucose-1-phosphate uridylyltransferase: galU (KWG62_06430).
  UDP-glucose <=> UDP-glucuronate. UDP-glucose + H2O + 2 NAD+ <=> UDP-glucuronate + 2 NADH + 2 H+ (R00286, EC 1.1.1.22). Catalysed by UDPglucose 6-dehydrogenase: KWG62_06505.
  D-Fructose 1-phosphate <=> Glycerone phosphate. D-Fructose 1-phosphate <=> Glycerone phosphate + D-Glyceraldehyde (R02568, EC 4.1.2.13). Catalysed by fructose-bisphosphate aldolase, class I: KWG62_01870; fructose-bisphosphate aldolase, class II: fba.
  alpha-D-Glucose <=> beta-D-Glucose (R01602, EC 5.1.3.3). Catalysed by aldose 1-epimerase: KWG62_11765.
  beta-D-Glucose <=> beta-D-Glucose 6-phosphate. ATP + beta-D-Glucose <=> ADP + beta-D-Glucose 6-phosphate (R01600, EC 2.7.1.2). Catalysed by glucokinase: KWG62_01920.
  alpha-D-Glucose <=> alpha-D-Glucose 6-phosphate. ATP + alpha-D-Glucose <=> ADP + alpha-D-Glucose 6-phosphate (R01786, EC 2.7.1.2). Catalysed by glucokinase: KWG62_01920.
  D-Glucose 1-phosphate <=> alpha-D-Glucose 6-phosphate (R00959, EC 5.4.2.2). Catalysed by phosphoglucomutase: KWG62_11295.
  Butanoyl-CoA <=> Crotonoyl-CoA. Butanoyl-CoA + FAD <=> FADH2 + Crotonoyl-CoA (R01175, EC 1.3.8.1). Catalysed by butyryl-CoA dehydrogenase: KWG62_00855.
  D-Glucuronate <=> D-Fructuronate (R01482, EC 5.3.1.12). Catalysed by glucuronate isomerase: uxaC.
  L-Homoserine <=> O-Phospho-L-homoserine. ATP + L-Homoserine <=> ADP + O-Phospho-L-homoserine (R01771, EC 2.7.1.39). Catalysed by homoserine kinase: thrB (KWG62_02345).
  O-Phospho-L-homoserine <=> L-Threonine. O-Phospho-L-homoserine + H2O <=> L-Threonine + Orthophosphate (R01466, EC 4.2.3.1). Catalysed by threonine synthase: thrC (KWG62_02350).
  L-Threonine <=> Glycine. L-Threonine <=> Glycine + Acetaldehyde (R00751, EC 4.1.2.48). Catalysed by threonine aldolase: KWG62_00820.
  L-Homoserine <=> L-Aspartate 4-semialdehyde. L-Homoserine + NAD+ <=> L-Aspartate 4-semialdehyde + NADH + H+ (R01773, EC 1.1.1.3). Catalysed by homoserine dehydrogenase: KWG62_02355.
  L-Homoserine <=> L-Aspartate 4-semialdehyde. L-Homoserine + NADP+ <=> L-Aspartate 4-semialdehyde + NADPH + H+ (R01775, EC 1.1.1.3). Catalysed by homoserine dehydrogenase: KWG62_02355.
  L-Homoserine <=> O-Succinyl-L-homoserine. Succinyl-CoA + L-Homoserine <=> CoA + O-Succinyl-L-homoserine (R01777, EC 2.3.1.46). Catalysed by homoserine O-succinyltransferase/O-acetyltransferase: metA (KWG62_03405).
  (S)-Lactate <=> Pyruvate. (S)-Lactate + NAD+ <=> Pyruvate + NADH + H+ (R00703, EC 1.1.1.27). Catalysed by L-lactate dehydrogenase: KWG62_01900, KWG62_12500.
  D-Mannonate <=> D-Fructuronate. D-Mannonate + NAD+ <=> D-Fructuronate + NADH + H+ (R02454, EC 1.1.1.57). Catalysed by fructuronate reductase: KWG62_00030.
  N-Succinyl-LL-2,6-diaminoheptanedioate <=> LL-2,6-Diaminoheptanedioate. N-Succinyl-LL-2,6-diaminoheptanedioate + H2O <=> Succinate + LL-2,6-Diaminoheptanedioate (R02734, EC 3.5.1.18). Catalysed by succinyl-diaminopimelate desuccinylase: pepV (KWG62_01015).
  LL-2,6-Diaminoheptanedioate <=> meso-2,6-Diaminoheptanedioate (R02735, EC 5.1.1.7). Catalysed by diaminopimelate epimerase: dapF (KWG62_04945).
  meso-2,6-Diaminoheptanedioate <=> L-Lysine. meso-2,6-Diaminoheptanedioate <=> L-Lysine + CO2 (R00451, EC 4.1.1.20). Catalysed by diaminopimelate decarboxylase: lysA (KWG62_04940).
  D-Fructose <=> D-Fructose 1-phosphate. Protein N(pi)-phospho-L-histidine + D-Fructose <=> Protein histidine + D-Fructose 1-phosphate (R03232, EC 2.7.1.202). Catalysed by fructose PTS system EIIBC or EIIC component: KWG62_04280.
  D-Allose 6-phosphate <=> D-Allulose 6-phosphate (R09030, EC 5.3.1.6). Catalysed by ribose 5-phosphate isomerase B: rpiB.
  O-Phospho-L-serine <=> 3-Phosphonooxypyruvate. O-Phospho-L-serine + 2-Oxoglutarate <=> 3-Phosphonooxypyruvate + L-Glutamate (R04173, EC 2.6.1.52). Catalysed by phosphoserine aminotransferase: serC (KWG62_10775).
  2,3,4,5-Tetrahydrodipicolinate <=> (2S,4S)-4-Hydroxy-2,3,4,5-tetrahydrodipicolinate. 2,3,4,5-Tetrahydrodipicolinate + NAD+ + H2O <=> (2S,4S)-4-Hydroxy-2,3,4,5-tetrahydrodipicolinate + NADH + H+ (R04198, EC 1.17.1.8). Catalysed by 4-hydroxy-tetrahydrodipicolinate reductase: dapB (KWG62_04205).
  2,3,4,5-Tetrahydrodipicolinate <=> (2S,4S)-4-Hydroxy-2,3,4,5-tetrahydrodipicolinate. 2,3,4,5-Tetrahydrodipicolinate + NADP+ + H2O <=> (2S,4S)-4-Hydroxy-2,3,4,5-tetrahydrodipicolinate + NADPH + H+ (R04199, EC 1.17.1.8). Catalysed by 4-hydroxy-tetrahydrodipicolinate reductase: dapB.
  2,3,4,5-Tetrahydrodipicolinate <=> N-Succinyl-2-L-amino-6-oxoheptanedioate. Succinyl-CoA + 2,3,4,5-Tetrahydrodipicolinate + H2O <=> CoA + N-Succinyl-2-L-amino-6-oxoheptanedioate (R04365, EC 2.3.1.117). Catalysed by 2,3,4,5-tetrahydropyridine-2,6-dicarboxylate N-succinyltransferase: dapD (KWG62_04200).
  N-Succinyl-LL-2,6-diaminoheptanedioate <=> N-Succinyl-2-L-amino-6-oxoheptanedioate. N-Succinyl-LL-2,6-diaminoheptanedioate + 2-Oxoglutarate <=> N-Succinyl-2-L-amino-6-oxoheptanedioate + L-Glutamate (R04475, EC 2.6.1.17). Catalysed by acetylornithine/N-succinyldiaminopimelate aminotransferase: KWG62_04845.
  Chloroacetaldehyde <=> Chloroacetic acid. Chloroacetaldehyde + NAD+ + H2O <=> Chloroacetic acid + NADH + H+ (R05286, EC 1.2.1.3). Catalysed by aldehyde dehydrogenase (NAD+): KWG62_05975.
  Chloroacetic acid <=> Glycolate. Chloroacetic acid + H2O <=> Glycolate + Hydrochloric acid (R05287, EC 3.8.1.2). Catalysed by 2-haloacid dehalogenase: KWG62_01280, KWG62_09900.
  trans-3-Chloroallyl aldehyde <=> trans-3-Chloroacrylic acid. trans-3-Chloroallyl aldehyde + H2O <=> trans-3-Chloroacrylic acid + 2 H+ (R05237, EC 1.2.1.3). Catalysed by aldehyde dehydrogenase (NAD+): KWG62_05975.
  cis-3-Chloroallyl aldehyde <=> cis-3-Chloroacrylic acid. cis-3-Chloroallyl aldehyde + H2O <=> cis-3-Chloroacrylic acid + 2 H+ (R05238, EC 1.2.1.3). Catalysed by aldehyde dehydrogenase (NAD+): KWG62_05975.
  Lactoyl-CoA <=> (S)-Lactate. Lactoyl-CoA + Acetate <=> (S)-Lactate + Acetyl-CoA (R05508, EC 2.8.3.1). Catalysed by propionate CoA-transferase: KWG62_00830.
  D-Mannonate <=> 2-Dehydro-3-deoxy-D-gluconate. D-Mannonate <=> 2-Dehydro-3-deoxy-D-gluconate + H2O (R05606, EC 4.2.1.8). Catalysed by mannonate dehydratase: uxuA (KWG62_00035).

Modules complete in this genome
  Pentose phosphate pathway, non-oxidative phase, fructose-6P => ribose-5P (M00007)
  Phosphate acetyltransferase-acetate kinase pathway, acetyl-CoA => acetate (M00579)
